model_modified (SysBioChalmers/EnzymeConstrained_humanModels): Glycosphingolipid biosynthesis-globo series
Organism: Homo sapiens
9 reactions and 12 genes.

1. Globotriaosylceramide 3-Beta-N-Acetylgalactosaminyltransferase (HMR_0806), EC 2.4.1.79
   globotriaosylceramide + UDP-N-acetyl-D-galactosamine => globoside + H+ + UDP  (lysosome)
   Genes: B3GALNT1

2. HMR_0801, EC 2.4.1.228
   LacCer pool + UDP-galactose => globotriaosylceramide + H+ + UDP  (cytosol)
   Genes: A4GALT

3. Alpha-Galactosidase (HMR_0803), EC 3.2.1.22
   globotriaosylceramide + H2O => galactose + LacCer pool  (cytosol)
   Genes: GLA

4. Globotriaosylceramide 3-Beta-N-Acetylgalactosaminyltransferase (HMR_0805), EC 2.4.1.79
   globotriaosylceramide + UDP-N-acetyl-D-galactosamine => globoside + H+ + UDP  (cytosol)
   Genes: B3GALNT1

5. Beta-N-Acetylhexosaminidase (HMR_0807), EC 3.2.1.52
   globoside + H2O => globotriaosylceramide + N-acetylgalactosamine  (cytosol)
   Genes: HEXB or HEXD or HEXA

6. HMR 0809 (HMR_0809), EC 2.4.1.-
   globoside + UDP-galactose => galactosylgloboside + H+ + UDP  (cytosol)
   Genes: B3GALT5

7. Beta-Galactoside Alpha-2, 3-Sialyltransferase (HMR_0812), EC 2.4.99.4
   CMP-N-acetylneuraminate + galactosylgloboside => CMP + monosialylgalactosylgloboside  (cytosol)
   Genes: ST3GAL1 or ST3GAL4 or ST3GAL2

8. Globoside Alpha-N-Acetylgalactosaminyltransferase (HMR_0810), EC 2.4.1.88
   globoside + UDP-N-acetyl-D-galactosamine => H+ + IV3GalNAca-Gb4Cer + UDP  (cytosol)
   Genes: GBGT1

9. Alpha-N-Acetylgalactosaminidase (HMR_0811), EC 3.2.1.49
   H2O + IV3GalNAca-Gb4Cer => globoside + N-acetylgalactosamine  (cytosol)
   Genes: NAGA

Genes: A4GALT, GLA, B3GALNT1, HEXB, HEXD, HEXA, B3GALT5, GBGT1, NAGA, ST3GAL1, ST3GAL4, ST3GAL2